Alanine, aspartate and glutamate metabolism in Mycoplasma haemocanis (strain Illinois)
Subsystem of Path2Models BMID000000140462, a genome-scale metabolic model of Mycoplasma haemocanis (strain Illinois). It holds 1 reaction and 1 gene.
The model assigns no subsystems; reactions are grouped by the KEGG pathway of their KEGG reaction, so a group may be only a fragment of its pathway. Arrows are two-way because the pipeline did not curate directions.

1. IMP:L-aspartate ligase (GDP-forming) (MNXR54990_i), EC 6.3.4.4
   H(+) + IMP(2-) + L-aspartate(1-) + GTP ⇌ 2 H(+) + GDP(2-) + N(6)-(1,2-dicarboxylatoethyl)-AMP(4-) + phosphate  (intracellular)
   Genes: MHC_05605